lane821s003038_bin.1.o (franciscozorrilla/soil_auxo): Pyrimidine metabolism
Organism: an organism or community that the file does not name
4 reactions and 3 genes.
The model file names no subsystems; reactions are grouped by the subsystem or pathway that their identifiers have in BiGG, VMH, KEGG or MetaCyc, so a group may be only a fragment of its pathway.

- DCMP + H2O + H+ -> DUMP + Ammonium in the cytosol. DCMP deaminase (EC 3.5.4.12), encoded by k141_164_flag_0_multi_1391_6167_len_222833_203.
- Cytosine + Alpha-D-Ribose 1-phosphate <-> Cytidine + Phosphate in the cytosol. Pyrimidine-nucleoside phosphorylase (cytosine) (EC 2.4.2.2), encoded by k141_164_flag_0_multi_1391_6167_len_222833_12.
- Cytidine + ITP -> CMP + H+ + IDP in the cytosol. ITP:cytidine 5'-phosphotransferase (EC 2.7.1.48), encoded by k141_164_flag_0_multi_1391_6167_len_222833_232.
- ITP + Uridine -> H+ + IDP + UMP in the cytosol. Uridine kinase (ITP:Uridine) (EC 2.7.1.48), encoded by k141_164_flag_0_multi_1391_6167_len_222833_232.

Genes: k141_164_flag_0_multi_1391_6167_len_222833_203, k141_164_flag_0_multi_1391_6167_len_222833_232, k141_164_flag_0_multi_1391_6167_len_222833_12